Terpenoid backbone biosynthesis in Lacticaseibacillus paracasei
Subsystem of Lactobacillus paracasei strain B2 (Tjmoutinho/Lactobacillus), a genome-scale metabolic model of Lacticaseibacillus paracasei. It holds 9 reactions and 11 genes.
The model file names no subsystems; reactions are grouped by the subsystem or pathway that their identifiers have in BiGG, VMH, KEGG or MetaCyc, so a group may be only a fragment of its pathway.

reaction | equation | compartment | EC | gene rule | PMID
ATP:(R)-mevalonate 5-phosphotransferase | ATP + Mevalonic acid ⇌ ADP + H+ + 5-phosphomevalonate | cytosol | 2.7.1.36 | 1597_._135_._peg_._3143 | -
ATP:(R)-5-phosphomevalonate phosphotransferase | ATP + H+ + 5-phosphomevalonate ⇌ ADP + 5-diphosphomevalonate | cytosol | 2.7.4.2 | 1597_._135_._peg_._1380 | -
ATP:(R)-5-diphosphomevalonate carboxy-lyase (adding ATP; isopentenyl-diphosphate-forming) | ATP + 5-diphosphomevalonate → ADP + Phosphate + CO2 + Isopentenyldiphosphate | cytosol | 4.1.1.33 | 1597_._135_._peg_._3144 | -
trans,trans-Farnesyl-diphosphate:isopentenyl-diphosphate farnesyltranstransferase | Isopentenyldiphosphate + Farnesyldiphosphate → PPi + H+ + Geranylgeranyl diphosphate | cytosol | 2.5.1.29 | (1597_._135_._peg_._1801 or 1597_._135_._peg_._1802 or 1597_._135_._peg_._1942) or 1597_._135_._peg_._1941 | -
Isopentenyl-diphosphate delta3-delta2-isomerase | Isopentenyldiphosphate ⇌ DMAPP | cytosol | 5.3.3.2 | 1597_._135_._peg_._3145 | -
Dimethylallyl-diphosphate:isopentenyl-diphosphate | Isopentenyldiphosphate + DMAPP → PPi + H+ + Geranyldiphosphate | cytosol | 2.5.1.1 | 1597_._135_._peg_._268 | -
Geranyl-diphosphate:isopentenyl-diphosphate geranyltrans-transferase | Isopentenyldiphosphate + Geranyldiphosphate → PPi + H+ + Farnesyldiphosphate | cytosol | 2.5.1.10 | 1597_._135_._peg_._268 or 1597_._135_._peg_._268 | -
Undecaprenyl diphosphate synthase | 8 Isopentenyldiphosphate + Farnesyldiphosphate ⇌ 8 PPi + 8 H+ + Bactoprenyl diphosphate | cytosol | 2.5.1.31 | 1597_._135_._peg_._323 | -
(R)-Mevalonate:NAD+ oxidoreductase (CoA-acetylating) | 2 NAD + CoA + Mevalonic acid ⇌ 2 NADH + 2 H+ + HMG-CoA | cytosol | 1.1.1.88 | 1597_._135_._peg_._112 | -

Genes: 1597_._135_._peg_._1801, 1597_._135_._peg_._1802, 1597_._135_._peg_._1942, 1597_._135_._peg_._1941, 1597_._135_._peg_._3145, 1597_._135_._peg_._3144, 1597_._135_._peg_._3143, 1597_._135_._peg_._112, 1597_._135_._peg_._268, 1597_._135_._peg_._1380, 1597_._135_._peg_._323